. (ModelSEED/MicrobiomeNotebooks): Biotin metabolism
Organism: Alistipes shahii WAL 8301
4 reactions and 2 genes.
The model file names no subsystems; reactions are grouped by the subsystem or pathway that their identifiers have in BiGG, VMH, KEGG or MetaCyc, so a group may be only a fragment of its pathway.

1. Biotin:CoA ligase (AMP-forming), EC 6.2.1.11, 6.3.4.10, 6.3.4.11
   ATP + BIOT → PPi + Biotinyl-5-AMP  (cytosol)
   Genes: PBKEAC_09820

2. Biotinyl-5'-AMP:apo-[carboxylase] ligase (AMP-forming), EC 6.3.4.10, 6.3.4.11, 6.3.4.15
   Biotinyl-5-AMP + Apo-[carboxylase] ⇌ AMP + H+ + Holo-[carboxylase]  (cytosol)
   Genes: PBKEAC_09820

3. 6-Carboxyhexanoyl-CoA:L-alanine C-carboxyhexanoyltransferase (decarboxylating), EC 2.3.1.47
   L-Alanine + H+ + Pimeloyl-CoA → CoA + CO2 + 8-Amino-7-oxononanoate  (cytosol)
   Genes: PBKEAC_08915

4. RXN-11484, EC 2.3.1.47
   L-Alanine + H+ + 7-Hydroxy-7-oxoheptanoyl-[acyl-carrier protein] → CO2 + 8-Amino-7-oxononanoate + ACP  (cytosol)
   Genes: PBKEAC_08915

Genes: PBKEAC_09820, PBKEAC_08915